Propanoate metabolism in Nesterenkonia sandarakina
Subsystem of 317018.4 (emmamglass/ProbioticsAndWomensHealth), a genome-scale metabolic model of Nesterenkonia sandarakina. It holds 9 reactions and 15 genes.
The model file names no subsystems; reactions are grouped by the subsystem or pathway that their identifiers have in BiGG, VMH, KEGG or MetaCyc, so a group may be only a fragment of its pathway.
Identifiers like mlu:Mlut_02890 are KEGG genes, often of other species, which seem to stand in for this genome's matching genes.

- Propionate + ATP → Propionyladenylate + PPi in the cytosol. ATP:propanoate adenyltransferase (EC 6.2.1.1, 6.2.1.17), encoded by mlu:Mlut_02890 or azz:DEW08_02685 or ary:ATC04_05125 or rch:RUM_09930 or thc:TCCBUS3UF1_8380 or acry:AC20117_08375 or mlu:Mlut_14120.
- CoA + Propionyladenylate ⇌ AMP + H+ + Propionyl-CoA in the cytosol. Propionyladenylate:Coa Propionyltransferase (EC 6.2.1.1, 6.2.1.17), encoded by mlu:Mlut_02890 or azz:DEW08_02685 or ary:ATC04_05125 or rch:RUM_09930 or thc:TCCBUS3UF1_8380 or acry:AC20117_08375 or mlu:Mlut_14120.
- H2O + Oxaloacetate + Propionyl-CoA → 2-Methylcitrate + CoA + H+ in the cytosol. Propanoyl-Coa:Oxaloacetate C-Propanoyltransferase (EC 2.3.3.5, 4.1.3.31), encoded by nae:BHE16_03620.
- 2-Methylcitrate ⇌ cis-2-Methylaconitate + H2O in the cytosol. 2-Hydroxybutane-1,2,3-tricarboxylate hydro-lyase (EC 4.2.1.79), encoded by ary:ATC04_12340.
- Propionate + ATP + CoA ⇌ ADP + Phosphate + Propionyl-CoA in the cytosol. Propanoate:CoA ligase (ADP-forming) (EC 6.2.1.13), encoded by tga:TGAM_1201.
- Methylisocitrate ⇌ Pyruvate + Succinate in the cytosol. (2S,3R)-3-Hydroxybutane-1,2,3-tricarboxylate pyruvate-lyase (EC 4.1.3.30), encoded by arm:ART_0027 or asc:ASAC_1190.
- ATP + Propionate ⇌ Propionyl phosphate + ADP in the cytosol. ATP:propanoate phosphotransferase (EC 2.7.2.1, 2.7.2.15), encoded by achr:C2U31_11105.
- 1-Aminocyclopropane-1-carboxylate + H2O ⇌ NH3 + 2-Oxobutyrate in the cytosol. 1-Aminocyclopropane-1-Carboxylate Deaminase (EC 3.5.99.7, 4.1.99.4-), encoded by mauu:NCTC10437_00425.
- 2-Hydroxybutyrate + NAD ⇌ NADH + H+ + 2-Oxobutyrate in the cytosol. 2-Hydroxybutyrate:NAD+ oxidoreductase (EC 1.1.1.27), encoded by mcw:A8L33_04965.